Peptidoglycan biosynthesis in Legionella pneumophila (strain Corby)
Subsystem of Path2Models BMID000000140299, a genome-scale metabolic model of Legionella pneumophila (strain Corby). It holds 13 reactions and 10 genes.
The model assigns no subsystems; reactions are grouped by the KEGG pathway of their KEGG reaction, so a group may be only a fragment of its pathway. Arrows are two-way because the pipeline did not curate directions.

reaction | equation | compartment | EC | gene rule | PMID
MNXR5251_i: UDP-N-acetylmuramoyl-L-alanyl-D-glutamyl-meso-2,6-diaminoheptanedioate:D-alanyl-D-alanine ligase(ADP-forming) | H(+) + UDP-N-acetylmuramoyl-L-alanyl-D-glutamyl-6-carboxy-L-lysyl-D-alanyl-D-alanine + ADP + phosphate ⇌ UDP-N-acetylmuramoyl-L-alanyl-D-gamma-glutamyl-meso-2,6-diaminoheptanedioate(4-) + ATP + D-alanyl-D-alanine | intracellular | 6.3.2.10, 6.3.2.15 | LPC_0523 | -
MNXR614_i: D-alanine:D-alanine ligase (ADP-forming) | H(+) + D-alanyl-D-alanine + ADP + phosphate ⇌ 2 D-alanine zwitterion + ATP | intracellular | 6.3.2.4 | LPC_0529 | -
MNXR56012_i: UDP-N-acetylmuramoyl-L-alanyl-D-glutamyl-L-lysine:alanyl-D-alanine ligase (ADP-forming) | H(+) + ADP + UDP-N-acetyl-alpha-D-muramoyl-L-alanyl-gamma-D-glutamyl-L-lysyl-D-alanyl-D-alanine + phosphate ⇌ ATP + D-alanyl-D-alanine + UDP-N-acetylmuramoyl-L-alanyl-D-gamma-glutamyl-L-lysine(3-) | intracellular | 6.3.2.10 | LPC_0523 | -
MNXR5186_i: UDP-N-acetylmuramoyl-L-alanyl-D-glutamate:(L)-meso-2,6-diaminoheptanedioate gamma-ligase (ADP-forming) | H(+) + UDP-N-acetylmuramoyl-L-alanyl-D-gamma-glutamyl-meso-2,6-diaminoheptanedioate(4-) + ADP + phosphate ⇌ ATP + meso-2,6-diaminopimelic acid dizwitterion + UDP-N-acetylmuramoyl-L-alanyl-D-glutamate(4-) | intracellular | 6.3.2.13 | LPC_2374 | -
MNXR5205_i: UDP-N-acetylmuramoyl-L-alanine:D-glutamate ligase(ADP-forming) | H(+) + ADP + phosphate + UDP-N-acetylmuramoyl-L-alanyl-D-glutamate(4-) ⇌ UDP-N-acetylmuramoyl-L-alaninate(3-) + ATP + D-glutamate | intracellular | 6.3.2.9 | LPC_0525 | -
MNXR55986_i: UDP-N-acetylmuramate:L-alanine ligase (ADP-forming) | H(+) + UDP-N-acetylmuramoyl-L-alaninate(3-) + ADP + phosphate ⇌ ATP + L-alanine zwitterion + UDP-N-acetyl-alpha-D-muramate | intracellular | 6.3.2.8 | LPC_0527 | -
MNXR56251_i: UDP-N-acetylmuramate:NADP+ oxidoreductase | H(+) + NADH(2-) + UDP-N-acetyl-3-O-(1-carboxylatovinyl)-alpha-D-glucosamine ⇌ UDP-N-acetyl-alpha-D-muramate + NAD(+) | intracellular | 1.1.1.158 | LPC_0528 | -
MNXR55988_i: UDP-N-acetylmuramate:NADP+ oxidoreductase | H(+) + UDP-N-acetyl-3-O-(1-carboxylatovinyl)-alpha-D-glucosamine + NADPH ⇌ NADP(+) + UDP-N-acetyl-alpha-D-muramate | intracellular | 1.1.1.158 | LPC_0528 | -
MNXR55984_i: UDP-N-acetyl-D-glucosamine:N-acetyl-alpha-D-muramyl(oyl-L-Ala-gamma-D-Glu-L-Lys-D-Ala-D-Ala)-diphosphoundecaprenol 4-beta-N-acetylglucosaminlytransferase | H(+) + undecaprenyldiphosphonato-N-acetyl-(N-acetylglucosaminyl)muramoyl-L-alanyl-gamma-D-glutamyl-L-lysyl-D-alanyl-D-alanine + UDP ⇌ undecaprenyldiphosphonato-N-acetylmuramoyl-L-alanyl-D-gamma-glutamyl-L-lysyl-D-alanyl-D-alanine + UDP-N-acetyl-alpha-D-glucosamine(2-) | intracellular | 2.4.1.227 | LPC_2487 | -
MNXR59903_i: UDPMurAc(oyl-L-Ala-D-gamma-Glu-L-Lys-D-Ala-D-Ala):undecaprenyl-phosphate phospho-N-acetylmuramoyl-pentapeptide-transferase | undecaprenyldiphosphonato-N-acetylmuramoyl-L-alanyl-D-gamma-glutamyl-L-lysyl-D-alanyl-D-alanine + UMP(2-) ⇌ UDP-N-acetyl-alpha-D-muramoyl-L-alanyl-gamma-D-glutamyl-L-lysyl-D-alanyl-D-alanine + ditrans,octacis-undecaprenyl phosphate | intracellular | 2.7.8.13 | LPC_0524 | -
MNXR36199_i: UDP-N-acetylmuramoyl-L-alanyl-gamma-D-glutamyl-meso-2,6-diaminopimeloyl-D-alanyl-D-alanine:undecaprenyl-phosphate phospho-N-acetylmuramoyl-pentapeptide-transferase | UDP-N-acetylmuramoyl-L-alanyl-D-glutamyl-6-carboxy-L-lysyl-D-alanyl-D-alanine + ditrans,octacis-undecaprenyl phosphate ⇌ N-acetylmuramoyl-L-alanyl-D-glutamyl-meso-2,6-diaminopimelyl-D-alanyl-D-alanine-diphosphoundecaprenol + UMP(2-) | intracellular | 2.7.8.13 | LPC_0524 | -
MNXR55985_i: UDP-N-acetyl-D-glucosamine:undecaprenyl-diphospho-N-acetylmuramoyl-L-alanyl-gamma-D-glutamyl-meso-2,6-diaminopimeloyl-D-alanyl-D-alanine 4-beta-N-acetylglucosaminlytransferase | H(+) + N-acetylmuramoyl-L-alanyl-D-glutamyl-meso-2,6-diaminopimelyl-D-alanyl-D-alanine-diphosphoundecaprenyl-N-acetylglucosamine + UDP ⇌ N-acetylmuramoyl-L-alanyl-D-glutamyl-meso-2,6-diaminopimelyl-D-alanyl-D-alanine-diphosphoundecaprenol + UDP-N-acetyl-alpha-D-glucosamine(2-) | intracellular | 2.4.1.227 | LPC_2487 | -
MNXR55980_i: Phosphoenolpyruvate:UDP-N-acetyl-D-glucosamine 1-carboxyvinyl-transferase | UDP-N-acetyl-alpha-D-glucosamine(2-) + phosphoenolpyruvate ⇌ UDP-N-acetyl-3-O-(1-carboxylatovinyl)-alpha-D-glucosamine + phosphate | intracellular | 2.5.1.7 | LPC_2448 or LPC_2726 | -